One subsystem of AGORA2 Streptococcus agalactiae GB00864, a genome-scale metabolic model of Streptococcus agalactiae GB00864, version 2.01: 12 reactions and 13 genes.

reaction | equation | compartment | EC | gene rule | PMID
ATP:2-deoxy-5-hydroxymethylcytidine-5-diphosphate phosphotransferase | 2-Deoxy-5-hydroxymethylcytidine-5-diphosphate + ATP <=> 2-Deoxy-5-hydroxymethylcytidine-5-triphosphate + ADP | cytosol | - | WP_000438314.1 | -
dCMP deaminase irreversible | dCMP + H2O + H+ => dUMP + Ammonium | cytosol | - | SAG0340_RS119435 | -
5-Nucleotidase (dUMP) | dUMP + H2O => Deoxyuridine + phosphate | cytosol | 3.1.3.5, 3.1.3.89 | SAG0340_RS120465 | -
dCTP aminohydrolase (dUMP-forming) | dCTP + 2 H2O => dUMP + Ammonium + Diphosphate | cytosol | - | SAG0340_RS113980 or WP_000526762.1 | -
DUTP Diphosphatase | dUTP + H2O => dUMP + H+ + Diphosphate | cytosol | 3.6.1.-, 3.6.1.23, 3.6.1.9 | (SAG0340_RS112300 or WP_000049186.1) or (SAG0340_RS119490 or WP_000905325.1) | -
5-Nucleotidase (UMP) | H2O + UMP => phosphate + Uridine | cytosol | 3.1.3.5 | SAG0340_RS120465 | -
Pyrimidine-Nucleoside Phosphorylase (Uracil) | phosphate + Uridine <=> alpha-D-Ribose 1-phosphate + uracil | cytosol | 2.4.2.2, 2.4.2.3 | SAG0340_RS115370 or udp or SAG0340_RS113425 | -
5-Nucleotidase (dCMP) | dCMP + H2O => Deoxycytidine + phosphate | cytosol | 3.1.3.5, 3.1.3.89 | SAG0340_RS120465 | -
Deoxycytidine Deaminase | Deoxycytidine + H2O + H+ => Deoxyuridine + Ammonium | cytosol | 3.5.4.5 | (WP_000526762.1 or SAG0340_RS113980) or SAG0340_RS118800 | -
5-Nucleotidase (CMP) | CMP + H2O => Cytidine + phosphate | cytosol | 3.1.3.5, 3.1.3.91 | SAG0340_RS120465 | -
Cytidine Deaminase | Cytidine + H2O + H+ => Ammonium + Uridine | cytosol | 3.5.4.5 | (WP_000526762.1 or SAG0340_RS113980) or SAG0340_RS118800 | -
5-Nucleotidase (dTMP) | dTMP + H2O => phosphate + Thymidine | cytosol | 3.1.3.35, 3.1.3.5, 3.1.3.89 | SAG0340_RS120465 | -

Genes: WP_000438314.1, WP_000526762.1, SAG0340_RS113980, SAG0340_RS118800, SAG0340_RS119435, SAG0340_RS112300, WP_000049186.1, SAG0340_RS119490, WP_000905325.1, SAG0340_RS120465, SAG0340_RS115370, udp, SAG0340_RS113425

Subsystem: Pyrimidine catabolism